Path2Models BMID000000142815: Benzoate degradation
Organism: Helicobacter pylori Rif1
2 reactions and 2 genes.
The model assigns no subsystems; reactions are grouped by the KEGG pathway of their KEGG reaction, so a group may be only a fragment of its pathway. Arrows are two-way because the pipeline did not curate directions.

reaction | equation | compartment | EC | gene rule | PMID
MNXR341_i: Acetyl-CoA:acetyl-CoA C-acetyltransferase | CoA + acetoacetyl-CoA(4-) ⇌ 2 acetyl-CoA(4-) | intracellular | 2.3.1.16, 2.3.1.9 | C695_03555 | -
MNXR59574_i: R03966 | (3E)-2-oxohex-3-enedioate ⇌ (3E)-2-oxohex-3-enedioate | intracellular | 5.3.2.-, 5.3.2.6 | C695_04760 | -

Genes: C695_03555, C695_04760